One subsystem of GEM-MIT1002_DRAM_SEED_model (C-CoMP-STC/GEM-mit1002), a genome-scale metabolic model of Alteromonas macleodii: 3 reactions and 2 genes.
The model file names no subsystems; reactions are grouped by the subsystem or pathway that their identifiers have in BiGG, VMH, KEGG or MetaCyc, so a group may be only a fragment of its pathway.

reaction | equation | compartment | EC | gene rule | PMID
rxn02415 | H+ + Caffeate -> CO2 + 3,4-Dihydroxystyrene | cytosol_0 | 4.1.1.- | MIT1002_00167 | -
beta-D-Glucosyl-2-coumarinate glucohydrolase | H2O + beta-D-Glucosyl-2-coumarinate <-> D-Glucose + 2-Coumarinate | cytosol_0 | 3.2.1.21 | MIT1002_03840 | -
phenylacrylic acid decarboxylase | H+ + 4-Coumarate -> CO2 + 4-Vinylphenol | cytosol_0 | 4.1.1.- | MIT1002_00167 | -

Genes: MIT1002_00167, MIT1002_03840

Subsystem: Phenylpropanoid biosynthesis